Organism: Rattus norvegicus
Category: Metabolite Pathway / Metabolic
Propagated by homology from SMP0023081

## Reactions among these elements
1. Dihydroxyacetone phosphate + NADH => Glycerol 3-phosphate + NAD; catalysed by Glycerol-3-phosphate dehydrogenase [NAD(+)], cytoplasmic
2. Meadoyl-CoA + Glycerol 3-phosphate => Coenzyme A + LysoPA(20:3(5Z,8Z,11Z)/0:0); catalysed by Glycerol-3-phosphate acyltransferase (Gpat2)
3. LysoPA(20:3(5Z,8Z,11Z)/0:0) + Docosanoyl-CoA => Coenzyme A + PA(20:3(5Z,8Z,11Z)/22:0); catalysed by 1-Acyl-sn-glycerol-3-phosphate acyltransferase
4. PA(20:3(5Z,8Z,11Z)/22:0) + Water => DG(20:3(5Z,8Z,11Z)/22:0/0:0) + Phosphate; catalysed by Phosphatidate phosphatase
5. DG(20:3(5Z,8Z,11Z)/22:0/0:0) + Eicosapentaenoyl-CoA => TG(20:3(5Z,8Z,11Z)/22:0/20:5(5Z,8Z,11Z,14Z,17Z)) + Coenzyme A; catalysed by Diacylglycerol O-acyltransferase

## Proteins
Glycerol-3-phosphate dehydrogenase [NAD(+)], cytoplasmic (Gpd1, Q5I0F4)

## Metabolites
Coenzyme A; DG(20:3(5Z,8Z,11Z)/22:0/0:0); Dihydroxyacetone phosphate; Docosanoyl-CoA; Eicosapentaenoyl-CoA; Glycerol 3-phosphate; Hydrogen Ion; LysoPA(20:3(5Z,8Z,11Z)/0:0); Meadoyl-CoA; NAD; NADH; PA(20:3(5Z,8Z,11Z)/22:0); Phosphate; TG(20:3(5Z,8Z,11Z)/22:0/20:5(5Z,8Z,11Z,14Z,17Z)); Water

## Description
A triglyceride (TG, triacylglycerol, TAG, or triacylglyceride) is an ester derived from glycerol and three fatty acids. Triglycerides are the main constituents of body fat in humans and other animals, as well as vegetable fat. They are also present in the blood to enable the bidirectional transference of adipose fat and blood glucose from the liver, and are a major component of human skin oils. (Wikipedia) De novo biosynthesis of triglycerides is also known as the phosphatidic acid pathway, and it is mainly associated with the liver and adipose tissue. All membrane-localized enzymes are coloured dark green in the image. First, dihydroxyacetone phosphate (or glycerone phosphate) from glycolysis is used by the cytosolic enzyme glycerol-3-phosphate dehydrogenase [NAD(+)] to synthesize sn-glycerol 3-phosphate. Second, the mitochondrial outer membrane enzyme glycerol-3-phosphate acyltransferase esterifies an acyl-group to the sn-1 position of sn-glycerol 3-phosphate to form 1-acyl-sn-glycerol 3-phosphate (lysophosphatidic acid or LPA). The next three steps are localized to the endoplasmic reticulum membrane. The enzyme 1-acyl-sn-glycerol-3-phosphate acyltransferase converts LPA into phosphatidic acid (1,2-diacyl-sn-glycerol 3-phosphate) by esterifying an acyl-group to the sn-2 position of the glycerol backbone. Next, magnesium-dependent phosphatidate phosphatase catalyzes the conversion of phosphatidic acid into diacylglycerol. Last, the enzyme diacylglycerol O-acyltransferase synthesizes triacylglycerol from diacylglycerol and a fatty acyl-CoA.

## References
PMID 15057822, PMID 22673903

Pathway: De Novo Triacylglycerol Biosynthesis TG(20:3(5Z,8Z,11Z)/22:0/20:5(5Z,8Z,11Z,14Z,17Z)) (SMP0171974)